Reactions with no subsystem in Listeria monocytogenes serotype 4b str. F2365
Subsystem of 265669.9 (emmamglass/PATHGENN), a genome-scale metabolic model of Listeria monocytogenes serotype 4b str. F2365. It holds 107 reactions and 144 genes.
Identifiers like gba:J421_2715 are KEGG genes, often of other species, which seem to stand in for this genome's matching genes.

- 2 GTP <=> 2 PPi + cdiGMP + 2 H+ in the cytosol. Pled (EC 2.7.7.65), encoded by gba:J421_2715 or mmaz:MmTuc01_3093 or mbu:Mbur_1899 or hbc:AEM38_08085 or gpi:GPICK_00345 or phl:KKY_1610 or asoc:CB4_03438 or pca:Pcar_1042 or pep:AQ505_20000 or geb:GM18_3068 or rpod:E0E05_07375 or arp:NIES39_C01090.
- H2O + cdiGMP <=> 5'-Phosphoguanylyl(3'->5')guanosine + H+ in the cytosol. Phosphodiesterase (Misleading) (EC 3.1.4.52), encoded by setc:CFSAN001921_24510 or salh:HMF8227_02526 or zdf:AN401_00140 or ecp:ECP_2965.
- 14 Farnesylfarnesylgeraniol + 37 1-4-Dihydroxy-2-naphthoate <=> 47 2dmmq7 + 27 CO2 + 14 PPi + 135 H+ in the cytosol. R05617_c, encoded by lmo:lmo1677 or cml:BN424_3470.
- ATP + N-Acetyl-beta-D-glucosamine <=> 2-acetamido-2-deoxy-1-O-phosphonato-alpha-D-glucopyranose + ADP + H+ in the cytosol. ATP:N-acetyl-D-glucosamine 1-phosphotransferase (EC 2.7.1.162), encoded by cgrn:4412665_01849 or mro:MROS_1678.
- tRNA uridine + C15812 + ATP <=> tRNA containing s2U + C15811 + PPi + AMP in the cytosol. [enzyme]-S-sulfanylcysteine:tRNA-uridine sulfurtransferase(ATP-hydrolysing) (EC 2.8.1.4), encoded by lmf:LMOf2365_1531.
- 2-Dehydro-D-galactonate + NADP <=> 2,5-diketo-D-gluconate + NADPH + H+ in the cytosol. 2-dehydro-L-idonate:NADP+ 5-oxidoreductase (EC 1.1.1.274), encoded by nsl:BOX37_03250 or lmc:Lm4b_02559 or aori:SD37_31385 or sbh:SBI_02740.
- N-Acetylmuramoyl-Ala + H2O <=> N-Acetyl-D-muramoate + L-Alanine in the cytosol. N-Acetylmuramoyl-Ala amidohydrolase (EC 3.5.1.28), encoded by cdj:BFC22_03470 or lmo:lmo2558 or vac:E4Z98_09110 or micg:GJV80_20440 or meku:HUW50_11945 or btf:YBT020_15410 or aun:AWM73_00700 or ssr:SALIVB_1124 or lmf:LMOf2365_0147 or bmyo:BG05_4820 or non:NOS3756_29020 or bmq:BMQ_3195 or lmf:LMOf2365_1540 or roc:HF520_02550 or carc:NY10_944.
- 0.5 L-Alanine + 0.25 L-Arginine + 0.5 L-Asparagine + 0.5 L-Aspartate + 0.05 L-Cysteine + 0.25 L-Glutamine + 0.5 L-Glutamate + 0.5 Glycine + 0.05 L-Histidine + 0.5 L-Isoleucine + 0.5 L-Leucine + 0.5 L-Lysine + 0.25 L-Methionine + 0.5 L-Phenylalanine + 0.25 L-Proline + 0.5 L-Serine + 0.5 L-Threonine + 0.05 L-Tryptophan + 0.25 L-Tyrosine + 0.5 L-Valine + H2O + 20 ATP => Protein biosynthesis + 20 ADP + 20 Phosphate in the cytosol. Protein biosynthesis, no gene assigned.
- 0.4 Protein biosynthesis + 0.15 RNA transcription + 0.05 DNA replication + 0.05 Lipid + 0.2 Cell Wall polymer + 0.2 Cofactor Pool + 20 H2O + 20 ATP => Biomass + 20 ADP + 20 Phosphate in the cytosol. Biomass Reaction, no gene assigned.
- O2 + 4 Cytochrome c2+ + 4 H+ <=> 4 Cytochrome c3+ + 2 H2O in the cytosol. Cytochrome C Oxidase (EC 1.7.2.1, 1.9.3.1), encoded by dex:HWD60_17585 or hhy:Halhy_4875.
- Monocarboxylic acid amide + H2O <=> Carboxylic acid + NH3 in the cytosol. Monocarboxylic acid amide amidohydrolase (EC 3.5.1.4), encoded by fbt:D770_25305 or lmf:LMOf2365_2576 or lagg:B0E33_10030 or lmf:LMOf2365_0866.
- CTP + tRNA with a 3' cytidine <=> tRNA with a 3' CC + PPi + H+ in the cytosol. CTP:tRNA cytidylyltransferase (EC 2.7.7.72), encoded by cni:Calni_0967 or lmf:LMOf2365_1934 or hmo:HM1_1881.
- tRNA with a 3' CC + ATP <=> tRNA with a 3' CCA end + PPi + H+ in the cytosol. ATP:tRNA adenylyltransferase (EC 2.7.7.72), encoded by cni:Calni_0967 or lmf:LMOf2365_1934 or hmo:HM1_1881.
- cellobiose 6-phoshate + H2O <=> beta-D-Glucose + beta-D-Glucose 6-phosphate in the cytosol. 6-Phospho-Beta-D-Glucosyl-(1->4)-D-Glucose 6-Phosphoglucohydrolase (EC 3.2.1.86), encoded by lmf:LMOf2365_0603 or sof:NCTC11214_02786 or lmf:LMOf2365_0291 or lmf:LMOf2365_2751 or lmog:BN389_05590 or lmf:LMOf2365_0021 or lmf:LMOf2365_2761 or lmf:LMOf2365_0939 or lmo:lmo0536 or lmoe:BN418_0341 or lmf:LMOf2365_0337 or lmf:LMOf2365_0277.
- Fructoselysine 6-phosphate + H2O <=> D-Lysine + beta-D-Glucose 6-phosphate in the cytosol. R08125 (EC 3.5.-.-), encoded by alf:CFBP5473_24040.
- Purine + Ribose 1-phosphate => Nebularine + Phosphate in the cytosol. Purine-Nucleoside:Phosphate Ribosyltransferase (EC 2.4.2.1), encoded by lmo:lmo1856 or lmf:LMOf2365_1983.
- dTDPglucose <=> dTDP-galactose in the cytosol. dTDPglucose 4-epimerase (EC 5.1.3.2), encoded by lmf:LMOf2365_2450 or tah:SU86_006860 or nin:NADRNF5_2114.
- Adenylylselenate + ATP <=> 3'-Phosphoadenylylselenate + ADP + H+ in the cytosol. ATP:adenylylsulfate 3'-phosphotransferase (EC 2.7.1.25), encoded by pmob:HG718_01310 or fer:FNB15_04195 or dvn:HQ394_03370 or bsk:BCA52141_I1379 or nio:NITINOP_1277 or bsym:CIT39_26695.
- Methanol + H2O2 => Formaldehyde + 2 H2O in the cytosol. Methanol Hydrogen Peroxide Oxidoreductase (EC 1.11.1.21, 1.11.1.6, 1.11.1.7), encoded by lmf:LMOf2365_2776 or rsa:RSal33209_0845.
- NADH + H+ + Oxidized glutathione <=> NAD + 2 GSH in the cytosol. glutathione-disulfide reductase (EC 1.8.1.7), encoded by lmf:LMOf2365_0928 or lmf:LMOf2365_1452.
- Cobalt-precorrin 6B + 2 S-Adenosyl-L-methionine <=> Cobalt-precorrin 8 + CO2 + 2 S-Adenosyl-homocysteine + H+ in the cytosol. precorrin-6Y C5,15-methyltransferase (decarboxylating) (EC 2.1.1.132), encoded by lmf:LMOf2365_1205 or lmf:LMOf2365_1204.
- D-Mannose1-phosphate + ALPHA-D-GLUCOSE => (Glc)1 (Man)1 + Phosphate in the cytosol. 4-O-beta-D-mannopyranosyl-D-glucopyranose:phosphate alpha-D-mannosyltransferase (EC 2.4.1.281), encoded by ahk:NCTC10172_01382.
- O2 + 2 Menaquinol <=> 2 H2O + 2 mql7 in the cytosol. menaquinol:O2 oxidoreductase (H+-transporting) (EC 1.10.3.12), encoded by lmt:LMRG_02443 or lmf:LMOf2365_0018 or lmf:LMOf2365_0016 or lmf:LMOf2365_0019.
- L-Serine + Selenohomocysteine <=> Selenocystathionine + H2O in the cytosol. L-Serine hydro-lyase (adding homocysteine) (EC 4.2.1.22), encoded by pbf:CFX0092_A0187.
- Vitamin K + NADH + H+ <=> Reduced Vitamin K + NAD in the cytosol. NADH:(quinone-acceptor) oxidoreductase (EC 1.6.5.2), encoded by dgi:Desgi_2643 or lmf:LMOf2365_1816 or lmf:LMOf2365_0474 or cpip:CJF12_05165.
- NADP + 6-O-phosphonato-alpha-D-glucopyranose <=> NADPH + H+ + 6-phospho-D-glucono-1-5-lactone in the cytosol. Glucose 6-Phosphate Dehydrogenase (G6P-A) (EC 1.1.1.49), encoded by lmf:LMOf2365_2002.
- ATP + D-Fructose <=> ADP + H+ + D-fructose-6-phosphate in the cytosol. Fructokinase (EC 2.7.1.1, 2.7.1.4), encoded by lmf:LMOf2365_0829.
- Cyanoglycoside + H2O <=> Cyanohydrin + D-Glucose in the cytosol. Cyanoglycoside glucohydrolase (EC 3.2.1.21), encoded by lmf:LMOf2365_1753 or lmf:LMOf2365_0388 or now:GBF35_11770 or lmf:LMOf2365_2772 or noa:BKM31_32915.
- H2O + ATP + Selenomethionine <=> Se-Adenosylselenomethionine + Phosphate + PPi + H+ in the cytosol. Atp:L-Selenomethione S-Adenosyltransferase (EC 2.5.1.6), encoded by lmf:LMOf2365_1688.
- 5beta-Cholestane-3alpha,7alpha,26-triol + NAD <=> 3alpha,7alpha-Dihydroxy-5beta-cholestan-26-al + NADH + H+ in the cytosol. rxn03282 (EC 1.1.1.1), encoded by reh:H16_B1699 or btw:BF38_4662.
- H2S2O3 + O-Acetyl-L-serine + trdrd <=> Acetate + H+ + Sulfite + L-Cysteine + trdox in the cytosol. O3-Acetyl-L-serine acetate-lyase (adding hydrogen sulfide) (EC 2.5.1.47, 2.5.1.49), encoded by tpi:TREPR_0229 or lmf:LMOf2365_0624 or lmf:LMOf2365_0234.
- ATP + Acetate + ACP <=> PPi + AMP + H+ + Acetyl-ACP in the cytosol. acetate:[acyl-carrier-protein] ligase (AMP-forming) (EC 6.2.1.35), no gene assigned.
- 3 H2O + NADP + H2S <=> NADPH + 5 H+ + Sulfite in the cytosol. Hydrogen Sulfide Nadp Oxidoreductase, encoded by rpc:RPC_0660 or vni:VIBNI_B0047.
- L-Cysteine + O-Succinyl-L-homoserine => Cystathionine + Succinate + H+ in the cytosol. O-Succinylhomoserine (Thiol)-Lyase (EC 2.5.1.48), encoded by lmf:LMOf2365_1704.
- 3 Fumarate + ProtoporphyrinogenIX <=> 3 Succinate + Protoporphyrin in the cytosol. protoporphyrinogen oxidase (anaerobic) (EC 1.3.3.4), no gene assigned.
- 2-Inosose => D-2,3-Diketo 4-deoxy-epi-inositol + H2O in the cytosol. R05659, encoded by aalg:AREALGSMS7_04003 or aua:M673_18910 or eav:EH197_20120.
- 3-Oxo-2-methylpropanoate + NAD + CoA <=> NADH + CO2 + Propionyl-CoA in the cytosol. 2-Methyl-3-oxopropanoate:NAD+ oxidoreductase (CoA-propanoylating) (EC 1.2.1.27), encoded by lmf:LMOf2365_0395.
- NAD + 4-(Phosphonooxy)-threonine => NADH + CO2 + 3-Amino-2-oxopropyl phosphate in the cytosol. 4-(phosphonooxy)threonine:NAD oxidoreductase (EC 1.1.1.262), encoded by rhj:HZY79_12550.
- Adenosine 3-5-bisphosphate + H2O => Phosphate + AMP in the cytosol. 3'(2'),5'-BISPHOSPHATE-NUCLEOTIDASE-RXN (EC 3.1.3.7), encoded by lmf:LMOf2365_1597 or dal:Dalk_2742 or mrb:Mrub_0480.
- H2O + 2 NAD + L-Histidinol <=> 2 NADH + 3 H+ + L-Histidine in the cytosol. Histidinol dehydrogenase (EC 1.1.1.23), encoded by lmf:LMOf2365_0596.
- Acyl-[acyl-carrier protein] + NADP <=> trans-2,3-Dehydroacyl-[acyl-carrier protein] + NADPH + H+ in the cytosol. 1.3.1.10-RXN (EC 1.3.1.104, 1.3.1.39), encoded by lmoe:BN418_1176 or lmf:LMOf2365_1712.
- D-Glucuronyl-N-acetyl-1,3-beta-D-galactosaminylproteoglycan + UDP-N-acetyl-D-galactosamine <=> N-Acetyl-beta-D-galactosaminyl-1,4-beta-D-glucuronyl-N-acetyl-1,3- beta-D-galactosaminylproteoglycan + UDP in the cytosol. Udp-N-Acetyl-D-Galactosamine:D-Glucuronyl-N-Acetyl-1,3-Beta-D-Galactosaminylproteoglycan Beta-1,4-N-Acetylgalactosaminyltransferase (EC 2.4.1.175), encoded by this:HZT40_01845.
- N-Acetyl-beta-D-galactosaminyl-(1->4)-beta-D- glucuronosylproteoglycan + UDPglucuronate <=> beta-D-Glucuronosyl-(1->3)-N-acetyl-beta-D-galactosaminyl-(1->4)- beta-D-glucuronosylproteoglycan + UDP in the cytosol. Alpha-D-Glucuronate:N-Acetyl-Beta-D-Galactosaminyl-(1->4)-Beta-D-Glucuronosyl-Proteoglycan 3-Beta-Glucuronosyltransferase (EC 2.4.1.226), encoded by this:HZT40_01845.
- Dehydroferreirin + NADPH + 2 H+ <=> Ferreirin + NADP in the cytosol. ferreirin:NADP+ oxidoreductase (EC 1.3.1.45), encoded by vni:VIBNI_A1944.
- Citrate <=> Isocitrate in the cytosol. Aconitate Hydratase, Glyoxysome (EC 4.2.1.3), encoded by lmf:LMOf2365_1662.
- H+ + 5 PRPP + 3 Quinolinate => 13 CO + 6 PPi + 3 Nicotinate ribonucleotide in the cytosol. Nicotinate Nucleotide Pyrophosphate Phosphoribosyltransferase Carboxylating, encoded by lmf:LMOf2365_2049.
- Base Q + tRNA guanine <=> tRNA queuine + Guanine in the cytosol. tRNA-guanine:queuine tRNA-ribosyltransferase (EC 2.4.2.29), encoded by lmo:lmo1530 or psf:PSE_3210.
- Pyruvate + 2-Hydroxyethyl-ThPP <=> TPP + (2S)-2-hydroxy-2-methyl-3-oxobutanoate in the cytosol. (S)-2-Acetolactate pyruvate-lyase (carboxylating) (EC 2.2.1.6), encoded by lmo:lmo1985 or lmf:LMOf2365_2007 or lmf:LMOf2365_2030.
- 2-Oxobutyrate + 2-Hydroxyethyl-ThPP <=> TPP + 2-Aceto-2-hydroxybutanoate in the cytosol. (S)-2-Aceto-2-hydroxybutanoate pyruvate-lyase (carboxylating) (EC 2.2.1.6), encoded by lmo:lmo1985 or lmf:LMOf2365_2007 or lmf:LMOf2365_2030.
- Pyruvate + 2-Hydroxyethyl-ThPP <=> TPP + ALCTT in the cytosol. 2-Acetolactate pyruvate-lyase (carboxylating) (EC 2.2.1.6), encoded by lmo:lmo1985 or lmf:LMOf2365_2007 or lmf:LMOf2365_2030.
- kdo2-lipid a + Undecaprenyl phosphate alpha-L-Ara4N <=> alpha-Kdo-(2->4)-alpha-Kdo-(2->6)-[4-P-L-Ara4N]-lipid A + (2Z,6Z,10Z,14Z,18Z,22Z,26Z,30Z,34E,38E)-3,7,11,15,19,23,27,31,35,39,43-undecamethyltetratetraconta-2,6,10,14,18,22,26,30,34,38,42-undecaen-1-yl phosphate in the cytosol. 4-amino-4-deoxy-alpha-L-arabinopyranosyl ditrans,octacis-undecaprenyl phosphate:KDO2-lipid A 4-amino-4-deoxy-alpha-L-arabinopyranosyltransferase (EC 2.4.2.43), encoded by hhc:M911_14950.
- Lipid IV(A) + Undecaprenyl phosphate alpha-L-Ara4N <=> Lipid IIA + (2Z,6Z,10Z,14Z,18Z,22Z,26Z,30Z,34E,38E)-3,7,11,15,19,23,27,31,35,39,43-undecamethyltetratetraconta-2,6,10,14,18,22,26,30,34,38,42-undecaen-1-yl phosphate in the cytosol. Undecaprenyl Phosphate-Alpha-L-Ara4N Transferase (EC 2.4.2.43), encoded by hhc:M911_14950.
- kdo2-lipid iva + Undecaprenyl phosphate alpha-L-Ara4N <=> 4'-alpha-L-Ara4N-alpha-KDO-(2->4)-alpha-KDO-(2->6)-lipid IVA + (2Z,6Z,10Z,14Z,18Z,22Z,26Z,30Z,34E,38E)-3,7,11,15,19,23,27,31,35,39,43-undecamethyltetratetraconta-2,6,10,14,18,22,26,30,34,38,42-undecaen-1-yl phosphate in the cytosol. Undecaprenyl Phosphate-Alpha-L-Ara4N Transferase (EC 2.4.2.43), encoded by hhc:M911_14950.
- Glycodeoxycholate + H2O <=> Deoxycholate + Glycine in the cytosol. Glycodeoxycholate amidohydrolase (EC 3.5.1.24), encoded by lmf:LMOf2365_2098.
- Taurodeoxycholate + H2O <=> Taurine + Deoxycholate in the cytosol. Taurodeoxycholate amidohydrolase (EC 3.5.1.24), encoded by lmf:LMOf2365_2098.
- S-(3-Methylbutanoyl)-dihydrolipoamide + CoA <=> Isovaleryl-CoA + Dihydrolipoamide in the cytosol. Dihydrolipoyllysine-Residue (2-Methylpropanoyl)Transferase, Isovaleryl-Coa Forming (EC 2.3.1.168), encoded by lmf:LMOf2365_1391.
- Dihydrolipoamide + NAD <=> NADH + H+ + Lipoamide in the cytosol. Dihydrolipoamide Dehydrogenase (EC 1.8.1.4), encoded by lmoe:BN418_1273 or lmf:LMOf2365_1388.
- 3-Methyl-2-oxobutanoate + Lipoamide + H+ => S-(2-Methylpropionyl)-dihydrolipoamide + CO2 in the cytosol. 3-Methyl-2-Oxobutanoate:Lipoamide Oxidoreductase(Decarboxylating And Acceptor-2-Methylpropanoylating) (EC 1.2.4.4), encoded by lmf:LMOf2365_1390 or lmf:LMOf2365_1389 or sta:STHERM_c19760.
- 2-Oxo-3-methylvalerate + H+ + Lipoamide <=> S-(2-Methylbutanoyl)-dihydrolipoamide + CO2 in the cytosol. 2-oxoisovalerate dehydrogenase, putative / 3-methyl-2-oxobutanoate dehydrogenase, putative / branched-chain alpha-keto acid dehydrogenase E1 alpha subunit, putative (EC 1.2.4.4), encoded by lmf:LMOf2365_1390 or lmf:LMOf2365_1389 or sta:STHERM_c19760.
- CoA + S-(2-Methylbutanoyl)-dihydrolipoamide <=> 2-Methylbutyryl-CoA + Dihydrolipoamide in the cytosol. Dihydrolipoyllysine-Residue (2-Methylpropanoyl)Transferase, 2-Methylbutanoyl-Coa Forming (EC 2.3.1.168), encoded by lmf:LMOf2365_1391.
- Pyruvate + H+ + Lipoamide => S-Acetyldihydrolipoamide + CO2 in the cytosol. PYRUVATEDECARB-RXN (EC 1.2.4.1), encoded by lmf:LMOf2365_1073 or lmoq:LM6179_1372.
- D-Glc-beta-(1->4)-Glc-alpha-1-diphospho-ditrans,octacis-undecaprenol + GDP-mannose <=> D-Man-alpha-(1->3)-D-Glc-beta-(1->4)-D-Glc-alpha-1-diphospho-ditrans,octacis-undecaprenol + GDP in the cytosol. GDP-mannose:D-Glc-beta-(1->4)-Glc-alpha-1-diphospho-ditrans,octacis-undecaprenol 3-alpha-mannosyltransferase (EC 2.4.1.252), encoded by fes:HER31_17020.
- H2O + 1,3-Bisphospho-D-glycerate => Phosphate + H+ + 3-Phosphoglycerate in the cytosol. Acylphosphatase (EC 3.6.1.7), encoded by lmo:lmo1381.
- 1,2-Diacyl-3-O-(alpha-D-glucopyranosyl)-sn-glycerol + UDP-glucose <=> Glcalpha1->2Glcalpha1->3acyl2Gro + UDP in the cytosol. Udp-Glucose:1,2-Diacyl-3-O-(Alpha-D-Glucopyranosyl)-Sn-Glycerol (1->2) Glucosyltransferase (EC 2.4.1.208), encoded by str:Sterm_3633.
- N-Acyl-L-homoserine lactone + H2O <=> N-Acyl-L-homoserine + H+ in the cytosol. N-acyl-L-homoserine-lactone lactonohydrolase (EC 3.1.1.81), encoded by gac:GACE_1504.
- 1,2-Diacyl-sn-glycerol ditetradecanoyl + UDP-glucose <=> Monoglucosyl-1,2 dimyristoylglycerol + UDP in the cytosol. myristoyl-UDP-glucosyltransferase (monoglucosyl), no gene assigned.
- UDP-glucose + Monoglucosyl-1,2 dimyristoylglycerol <=> Diglucosyl-1,2 dimyristoylglycerol + UDP in the cytosol. myristoyl-UDP-glucosyltransferase (diglucosyl), no gene assigned.
- 0.005 Phosphatidylglycerophosphate ditetradecanoyl + 0.005 Phosphatidylglycerophosphate dihexadecanoyl + 0.005 Diglucosyl-1,2 dipalmitoylglycerol + 0.005 Monoglucosyl-1,2 dipalmitoylglycerol + 0.005 Phosphatidylglycerol dioctadecanoyl + 0.005 Diglucosyl-1,2 dimyristoylglycerol + 0.005 Monoglucosyl-1,2 dimyristoylglycerol => Lipid in the cytosol. Lipid composition, no gene assigned.
- H2O + 5-Methyltetrahydrofolate => 4 H+ + 10-Formyltetrahydrofolate in the cytosol. Methenyltetrahydrofolate cyclohydrolase (EC 3.5.4.9), no gene assigned.
- O2 + 2 H+ + ABEE + NADH-P-OR-NOP <=> p-Aminophenol + H2O + CO2 + NAD(P)+ in the cytosol. 4-Aminobenzoate Hydroxylase (EC 1.14.13.27), no gene assigned.
- 2 NO + NADH-P-OR-NOP + 2 O2 <=> 2 Nitrate + NAD(P)+ + H+ in the cytosol. Nitric Oxide,Nad(P)H:Oxygen Oxidoreductase (EC 1.14.12.17), no gene assigned.
- 3 Nitrite <=> H2O + H+ + Nitrate + 2 NO in the cytosol. Nitrite:Nitrite Oxidoreductase (EC 1.7.6.1), no gene assigned.
- NADPH + 3 O2 + 2 L-Arginine => 2 H2O + NADP + H+ + 2 Citrulline + 2 NO in the cytosol. L-Arginine,NADPH:oxygen oxidoreductase (nitric-oxide-forming) (EC 1.14.13.39), no gene assigned.
- CDP-1,2-dihexadecanoylglycerol + H2O <=> 1,2-dihexadecanoyl-sn-glycerol 3-phosphate + CMP + H+ in the cytosol. CDP-Diacylglycerol pyrophostatase (n-C16:0) (EC 3.6.1.26), no gene assigned.
- 1,2-Diacyl-sn-glycerol dihexadecanoyl + ATP <=> ADP + 1,2-dihexadecanoyl-sn-glycerol 3-phosphate in the cytosol. diacylglycerol kinase (n-C16:0) (EC 2.7.1.107), no gene assigned.
- H2O + 1,2-dihexadecanoyl-sn-glycerol 3-phosphate <=> H+ + Palmitate + 2-hexadecanoyl-sn-glycerol 3-phosphate in the cytosol. Phospholipase A1 (phosphatidate, n-C16:0) (periplasm) (EC 3.1.1.32), no gene assigned.
- 2-hexadecanoyl-sn-glycerol 3-phosphate + H2O <=> 2 H+ + Glycerol-3-phosphate + Palmitate in the cytosol. Lysophospholipase L2 (2-acylglycerophosphotidate, n-C16:0) (EC 3.1.1.5), no gene assigned.
- 2-octadecanoyl-sn-glycerol 3-phosphate + H2O <=> ocdca + 2 H+ + Glycerol-3-phosphate in the cytosol. Lysophospholipase L2 (2-acylglycerophosphotidate, n-C18:0) (EC 3.1.1.5), no gene assigned.
- Glycerol-3-phosphate + Myristoyl-ACP <=> ACP + 1-tetradecanoyl-sn-glycerol 3-phosphate in the cytosol. glycerol-3-phosphate acyltransferase (C14:0) (EC 2.3.1.15), no gene assigned.
- 1-tetradecanoyl-sn-glycerol 3-phosphate + H+ + Myristoyl-ACP <=> 1,2-ditetradecanoyl-sn-glycerol 3-phosphate + ACP in the cytosol. 1-tetradecanoyl-sn-glycerol 3-phosphate O-acyltransferase (n-C14:0) (EC 2.3.1.51), no gene assigned.
- ATP + 1,2-Diacyl-sn-glycerol ditetradecanoyl <=> 1,2-ditetradecanoyl-sn-glycerol 3-phosphate + ADP in the cytosol. diacylglycerol kinase (n-C14:0) (EC 2.7.1.107), no gene assigned.
- CDP-1,2-ditetradecanoylglycerol + H2O <=> CMP + H+ + 1,2-ditetradecanoyl-sn-glycerol 3-phosphate in the cytosol. CDP-Diacylglycerol pyrophostatase (n-C14:0) (EC 3.6.1.26), no gene assigned.
- Glycerol-3-phosphate + CDP-1,2-ditetradecanoylglycerol <=> CMP + Phosphatidylglycerophosphate ditetradecanoyl in the cytosol. Phosphatidylglycerol synthase (n-C14:0) (EC 2.7.8.5), no gene assigned.
- Glycerol-3-phosphate + CDP-1,2-dihexadecanoylglycerol <=> CMP + Phosphatidylglycerophosphate dihexadecanoyl in the cytosol. Phosphatidylglycerol synthase (n-C16:0) (EC 2.7.8.5), no gene assigned.
- H2O + 1,2-dioctadecanoyl-sn-glycerol 3-phosphate <=> H+ + ocdca + 2-octadecanoyl-sn-glycerol 3-phosphate in the cytosol. Phospholipase A1 (phosphatidate, n-C18:0) (periplasm) (EC 3.1.1.32), no gene assigned.
- H2O [extracellular] + ATP [cytosol] + 2 K+ [extracellular] + 3 Na+ [extracellular] <=> 2 K+ [cytosol] + 3 Na+ [cytosol] + ADP [cytosol] + Phosphate [cytosol] + H+ [cytosol]. Sodium Pump (EC 3.6.3.9, 7.2.2.l), no gene assigned.
- dATP + 0.5 dCTP + TTP + 0.5 dGTP + 4 ATP + H2O => DNA replication + 4 ADP + 4 Phosphate + PPi in the cytosol. DNA replication, no gene assigned.
- UTP + Mevalonic acid <=> UDP + H+ + 5-phosphomevalonate in the cytosol. mevalonate kinase (utp), no gene assigned.
- 12 Reduced-ferredoxins + 40 H2O + 40 ATP + N2 <=> 12 Oxidized-ferredoxins + 40 ADP + 40 Phosphate + 2 NH3 + 26 H+ + 3 H2 in the cytosol. rxn41598_c (EC 1.18.6.2), no gene assigned.
- Neurosporene + H2 => zeta-Carotene in the cytosol. Zeta Carotene Hydrogen Donor Oxygen Oxidoreductase, encoded by lmp:MUO_05275.
- 1,2-Dihydroxy-1,2-dihydrophenylacetyl-CoA + 2 H2O + CoA <=> Acetyl-CoA + H+ + (3S)-3-Hydroxyadipyl-CoA + H2 in the cytosol. 1,2-Dihydroxy-1,2-dihydrophenylacetyl-CoA Hydratase/Isomerase/Ketothiolase complex, no gene assigned.
- L-2-Amino-4-(hydroxymethylphosphinyl)butanoate + Acetyl-CoA <=> N-Acetylphinothricin + CoA + H+ in the cytosol. acetyl-CoA:phosphinothricin N-acetyltransferase (EC 2.3.1.183), encoded by saly:E8E00_06170.
- Carboxybiotin-carboxyl-carrier protein + Acetyl-CoA <=> Holo-[carboxylase] + Malonyl-CoA in the cytosol. Acetyl-Coa Carboxylase (Biotin-Dependent) (EC 6.4.1.2), encoded by lmf:LMOf2365_1594 or lmf:LMOf2365_1595.
- 14 NADPH + Acetyl-CoA + 20 H+ + 7 Malonyl-CoA => 6 H2O + 14 NADP + 8 CoA + 7 CO2 + Palmitate in the cytosol. B-Ketoacyl Synthetase (Palmitate, N-C16:0), no gene assigned.
- ATP + H2CO3 + Holo-[carboxylase] <=> ADP + Phosphate + H+ + Carboxybiotin-carboxyl-carrier protein in the cytosol. biotin carboxylase (EC 6.3.4.14), encoded by lmf:LMOf2365_1374.
- 0.005 BIOT + 0.005 PAN + 0.005 Pyridoxol + 0.005 Folate + 0.005 Nicotinamide + 0.005 ABEE + 0.005 Riboflavin + 0.005 Thiamin + 0.005 Co2+ + 0.005 Mn2+ + 0.005 Mg + 0.005 Na+ + 0.005 Ca2+ + 0.005 Fe2+ + 0.005 K+ + 0.005 Cl- + 0.005 Acetyl-CoA + 0.0005 CoA + 0.0005 FAD + 0.005 NAD + 0.005 NADH + 0.005 NADP + 0.005 NADPH + 0.005 ATP + 0.005 ADP + 0.5 Phosphate + 0.005 PPi + 0.005 GTP + 0.005 GDP => Cofactor Pool in the cytosol. Cofactor Pool, no gene assigned.
- 8 NADH + PPi + AMP + 9 Acetyl-CoA + 9 H+ + 8 FADH2 => 8 H2O + ATP + 8 NAD + 9 CoA + 8 FAD + ocdca in the cytosol. Fatty acid oxidation (octadecanoate), no gene assigned.
- O2 + Phenylacetyl-CoA + H2 <=> 1,2-Dihydroxy-1,2-dihydrophenylacetyl-CoA in the cytosol. Phenylacetyl-CoA oxygenase/reductase, no gene assigned.
- N-Acetyl-beta-D-mannosaminyl-1,4-N-acetyl-D- glucosaminyldiphosphoundecaprenol + CDPglycerol => Teichoic acid + CMP in the cytosol. Teichoic acid biosynthesis, no gene assigned.
- 1.5 generic peptidoglycan (mass) + 0.05 Teichoic acid => Cell Wall polymer in the cytosol. Gram positive cell wall biosynthesis, no gene assigned.
- Undecaprenyl-diphospho-N-acetylmuramoyl-(N-acetylglucosamine)-L-alanyl-gamma-D-glutamyl-L-lysyl-D-alanyl-D-alanine + Undecaprenyl-diphospho-N-acetylmuramoyl--N-acetylglucosamine-L-ala-D-glu-meso-2-6-diaminopimeloyl-D-ala-D-ala + 4 ATP + H2O => generic peptidoglycan (mass) + Bactoprenyl diphosphate + 0.5 D-Alanine + 4 ADP + 4 Phosphate in the cytosol. Peptidoglycan synthesis, no gene assigned.
- 0.5 CTP + 0.5 UTP + 2 ATP + 0.5 GTP + H2O => RNA transcription + 2 ADP + 2 Phosphate + PPi in the cytosol. RNA transcription, no gene assigned.
- UDP-glucose + 1,2-Diacyl-sn-glycerol dihexadecanoyl <=> UDP + Monoglucosyl-1,2 dipalmitoylglycerol in the cytosol. palmitoyl-UDP-glucosyltransferase (monoglucosyl), no gene assigned.
- UDP-glucose + Monoglucosyl-1,2 dipalmitoylglycerol <=> UDP + Diglucosyl-1,2 dipalmitoylglycerol in the cytosol. palmitoyl-UDP-glucosyltransferase (diglucosyl), no gene assigned.
- 3 H2O + 3 NADPH + Selenide <=> 3 NADP + 10 H+ + Selenite in the cytosol. Hydrogen selenide:NADP+ oxidoreductase (EC 1.8.1.2), no gene assigned.
- cardiolipin tetraoctadecanoyl + H2O <=> 1,2-dioctadecanoyl-sn-glycerol 3-phosphate + Phosphatidylglycerol dioctadecanoyl in the cytosol. cardiolipin hydrolase (periplasm, n-C18:0), no gene assigned.
- 2 Phosphatidylglycerol dioctadecanoyl <=> Glycerol + cardiolipin tetraoctadecanoyl in the cytosol. cardiolipin synthase (periplasmic, n-C18:0), no gene assigned.